D-Alanine metabolism in Campylobacter upsaliensis
Subsystem of 28080.85 (emmamglass/Bacterial_Pathogens_GENRE_Database), a genome-scale metabolic model of Campylobacter upsaliensis. It holds 4 reactions and 6 genes.
The model file names no subsystems; reactions are grouped by the subsystem or pathway that their identifiers have in BiGG, VMH, KEGG or MetaCyc, so a group may be only a fragment of its pathway.
Gene identifiers with a prefix, such as cux:CUP3940_0987, appear to be sequence matches in KEGG and can belong to other species.

- L-Alanine <=> D-Alanine in the cytosol. ALAR (EC 5.1.1.1), encoded by cux:CUP3940_0987.
- 2-Oxoglutarate + D-Alanine <=> D-Glutamate + Pyruvate in the cytosol. D-Alanine Aminotransferase (EC 2.6.1.21), encoded by cux:CUP3940_0544.
- (Ribitol phosphate)n + ATP + D-Alanine <=> O-D-Alanyl-poly(ribitol phosphate) + PPi + AMP + H+ in the cytosol. D-Alanine:poly(ribitol phosphate) ligase (AMP-forming) (EC 6.1.1.13), encoded by cux:CUP3940_1337 or camp:CFT03427_1428 or cux:CUP3940_0419.
- ATP + 2 D-Alanine => ADP + Phosphate + H+ + Ala-Ala in the cytosol. ALAALAr (EC 6.3.2.4), encoded by cux:CUP3940_0470.